Photosynthesis in an organism or community that the file does not name
Subsystem of ModelinRefCondition_f6p_c (bgoli/cbmpy-dev), a genome-scale metabolic model of an organism or community that the file does not name. It holds 11 reactions.
The model file names no subsystems; reactions are grouped by the subsystem or pathway that their identifiers have in BiGG, VMH, KEGG or MetaCyc, so a group may be only a fragment of its pathway.

- H+ + 0.5 O2 + NADPH -> H2O + NADP+ in the cytosol. Mehler reaction (EC 1.6.3.2), no gene assigned.
- 2 Ferrocytochrome c6 [thylakoid lumen] + 2 Oxidized ferredoxin [cytosol] + 2 Photon [cytosol] -> 2 Ferricytochrome c6 [thylakoid lumen] + 2 Reduced ferredoxin [cytosol]. photosystem I (ferrocytochrome), no gene assigned.
- H+ + NADP+ + 2 Reduced ferredoxin <-> NADPH + 2 Oxidized ferredoxin in the cytosol. ferredoxin---NADP+ reductase (EC 1.18.1.2), no gene assigned.
- 2 Plastocyanin(Cu+) [thylakoid lumen] + 2 Oxidized ferredoxin [cytosol] + 2 Photon [cytosol] -> 2 Plastocyanin(Cu2+) [thylakoid lumen] + 2 Reduced ferredoxin [cytosol]. photosystem I (plastocyanin), no gene assigned.
- 2 H+ [cytosol] + Plastoquinone [thylakoid lumen] + 2 Reduced ferredoxin [cytosol] -> Plastoquinol [thylakoid lumen] + 2 Oxidized ferredoxin [cytosol]. Cyclic Electron Flow, no gene assigned.
- Plastoquinol + 0.5 O2 -> Plastoquinone + H2O in the thylakoid lumen. cytochrome oxidase bd (plastocianine-8_ 2 protons) (lumen), no gene assigned.
- 2 H+ [cytosol] + Plastoquinone [thylakoid lumen] + H2O [thylakoid lumen] + 2 Photon [cytosol] -> 2 H+ [thylakoid lumen] + Plastoquinol [thylakoid lumen] + 0.5 O2 [thylakoid lumen]. photosystem II, no gene assigned.
- 2 H+ [cytosol] + Plastoquinol [thylakoid lumen] + 2 Plastocyanin(Cu2+) [thylakoid lumen] -> 4 H+ [thylakoid lumen] + Plastoquinone [thylakoid lumen] + 2 Plastocyanin(Cu+) [thylakoid lumen]. cytochrome b6/f complex, no gene assigned.
- 4 H+ [cytosol] + 2 Plastocyanin(Cu+) [thylakoid lumen] + 0.5 O2 [thylakoid lumen] -> 2 H+ [thylakoid lumen] + 2 Plastocyanin(Cu2+) [thylakoid lumen] + H2O [thylakoid lumen]. cytochrome c oxidase, synechocystis (2 protons), no gene assigned.
- 2 H+ [cytosol] + 2 Ferricytochrome c6 [thylakoid lumen] + Plastoquinol [thylakoid lumen] -> 4 H+ [thylakoid lumen] + 2 Ferrocytochrome c6 [thylakoid lumen] + Plastoquinone [thylakoid lumen]. cytochrome b6/f complex, no gene assigned.
- 4 H+ [cytosol] + 2 Ferrocytochrome c6 [thylakoid lumen] + 0.5 O2 [thylakoid lumen] -> 2 H+ [thylakoid lumen] + 2 Ferricytochrome c6 [thylakoid lumen] + H2O [thylakoid lumen]. cytochrome c oxidase, synechocystis (2 protons), no gene assigned.